One subsystem of AGORA2 Helicobacter pylori 51, a genome-scale metabolic model of Helicobacter pylori 51, version 2.01: 11 reactions and 10 genes.
Reactions are grouped by the subsystem they have in other AGORA2 strains.

1. acyl-carrier protein synthase, EC 2.7.8.7
   apoprotein + Coenzyme A -> acyl carrier protein + proton + adenosine 3,5-bismonophosphate(4-)  (cytoplasm)
   Genes: KHP_RS02740

2. 3-methyl-2-oxobutanoate hydroxymethyltransferase, EC 2.1.2.11
   3-methyl-2-oxobutanoate + Water + 5,10-Methylenetetrahydrofolate -> 2-Dehydropantoate + 5,6,7,8-Tetrahydrofolate  (cytoplasm)
   Genes: 290847.5.421.peg

3. 2 dehydropantoate 2 reductase, EC 1.1.1.169
   2-Dehydropantoate + proton + Nicotinamide adenine dinucleotide phosphate - reduced <-> Nicotinamide adenine dinucleotide phosphate + (R)-Pantoate  (cytoplasm)
   Genes: WP_001207775.1 or KHP_RS01730

4. pantothenate synthase, EC 6.3.2.1
   beta-alanine + ATP + (R)-Pantoate -> AMP + proton + (R)-Pantothenate + Diphosphate  (cytoplasm)
   Genes: 290847.5.6.peg

5. Pantothenate Kinase, EC 2.7.1.33
   ATP + (R)-Pantothenate -> D-4-Phosphopantothenate + ADP + proton  (cytoplasm)
   Genes: 290847.5.518_9.peg

6. Phosphopantothenate-Cysteine Ligase, EC 6.3.2.-, 6.3.2.5
   D-4-Phosphopantothenate + ATP + L-cysteine -> N-((R)-4-Phosphopantothenoyl)-L-cysteine + AMP + proton + Diphosphate  (cytoplasm)
   Genes: KHP_RS02570

7. Phosphopantothenoylcysteine Decarboxylase, EC 4.1.1.36
   N-((R)-4-Phosphopantothenoyl)-L-cysteine + proton -> Carbon dioxide + Pantetheine 4-phosphate  (cytoplasm)
   Genes: 290847.5.535.peg

8. Phosphopantetheine Adenylyltransferase (Ec 2.7.7.3)
   ATP + proton + Pantetheine 4-phosphate -> Dephospho-CoA + Diphosphate  (cytoplasm)
   Genes: 290847.5.1454_15.peg

9. Dephospho Coenzyme A Kinase, EC 2.7.1.24
   ATP + Dephospho-CoA -> ADP + Coenzyme A + proton  (cytoplasm)
   Genes: 290847.5.544_12.peg

10. ATP:Pantothenate 4-Phosphotransferase, EC 2.7.1.33
   ATP + pantetheine <-> ADP + proton + Pantetheine 4-phosphate  (cytoplasm)
   Genes: 290847.5.518_9.peg

11. (R)-4-Phosphopantothenate:L-Cysteine Ligase Ec:6.3.2.5
   D-4-Phosphopantothenate + CTP + L-cysteine -> N-((R)-4-Phosphopantothenoyl)-L-cysteine + CMP + proton + Diphosphate  (cytoplasm)
   Genes: 290847.5.535.peg

Subsystem: CoA synthesis